Cardiolipin Biosynthesis CL(18:2(9Z,12Z)/20:3(11Z,14Z,17Z)/20:3(11Z,14Z,17Z)/22:5(7Z,10Z,13Z,16Z,19Z)) (PW338143)

Organism: Mus musculus
Category: Metabolic
Propagated by homology from PW249910

Description:
Cardiolipin (CL) is an important component of the inner mitochondrial membrane where it constitutes about 20% of the total lipid composition. It is essential for the optimal function of numerous enzymes that are involved in mitochondrial energy metabolism (Wikipedia). Cardiolipin biosynthesis occurs mainly in the mitochondria, but there also exists an alternative synthesis route for CDP-diacylglycerol that takes place in the endoplasmic reticulum. This second route may supplement this pathway. All membrane-localized enzymes are coloured dark green in the image. First, dihydroxyacetone phosphate (or glycerone phosphate) from glycolysis is used by the cytosolic enzyme glycerol-3-phosphate dehydrogenase [NAD(+)] to synthesize sn-glycerol 3-phosphate. Second, the mitochondrial outer membrane enzyme glycerol-3-phosphate acyltransferase esterifies an acyl-group to the sn-1 position of sn-glycerol 3-phosphate to form 1-acyl-sn-glycerol 3-phosphate (lysophosphatidic acid or LPA). Third, the enzyme 1-acyl-sn-glycerol-3-phosphate acyltransferase converts LPA into phosphatidic acid (PA or 1,2-diacyl-sn-glycerol 3-phosphate) by esterifying an acyl-group to the sn-2 position of the glycerol backbone. PA is then transferred to the inner mitochondrial membrane to continue cardiolipin synthesis. Fourth, magnesium-dependent phosphatidate cytidylyltransferase catalyzes the conversion of PA into CDP-diacylglycerol. Fifth, CDP-diacylglycerol--glycerol-3-phosphate 3-phosphatidyltransferase synthesizes phosphatidylglycerophosphate (PGP). Sixth, phosphatidylglycerophosphatase and protein-tyrosine phosphatase dephosphorylates PGP to form phosphatidylglycerol (PG). Last, cardiolipin synthase catalyzes the synthesis of cardiolipin by transferring a phosphatidyl group from a second CDP-diacylglycerol to PG. It requires a divalent metal cation cofactor.

Proteins:
Glycerol-3-phosphate dehydrogenase [NAD(+)], cytoplasmic (Gpd1, P13707); Glycerol-3-phosphate dehydrogenase [NAD(+)], cytoplasmic (Gpd1, Q5DTS5); 1-Acyl-sn-glycerol-3-phosphate acyltransferase epsilon (Agpat5, Q9D1E8); 1-acyl-sn-glycerol-3-phosphate acyltransferase epsilon (Agpat5, Q8CGN6); Phosphatidate cytidylyltransferase 2 (Cds2, Q99L43); Phosphatidate cytidylyltransferase 2 (Cds2, Q6NSU1); CDP-diacylglycerol--glycerol-3-phosphate 3-phosphatidyltransferase, mitochondrial (Pgs1, Q8BHF7); CDP-diacylglycerol--glycerol-3-phosphate 3-phosphatidyltransferase, mitochondrial (Pgs1, Q8R4R7); Phosphatidylglycerophosphatase and protein-tyrosine phosphatase 1 (Ptpmt1, Q66GT5); Phosphatidylglycerophosphatase and protein-tyrosine phosphatase 1 (Ptpmt1, Q9D622); Glycerol-3-phosphate acyltransferase; Cardiolipin synthase

Genes in the diagram:
Gpam, Crls1

Metabolites:
Coenzyme A; Cytidine monophosphate; Cytidine triphosphate; Dihydroxyacetone phosphate; Eicosatrienoyl-CoA; Glycerol 3-phosphate; Hydrogen Ion; Linoleoyl-CoA; LysoPA(18:2(9Z,12Z)/0:0); NAD; NADH; PG(16:0/16:0); Phosphate; Pyrophosphate; Water

Reactions among these elements:
1. Dihydroxyacetone phosphate + NADH => Glycerol 3-phosphate + NAD; catalyst: Glycerol-3-phosphate dehydrogenase [NAD(+)], cytoplasmic (Gpd1)
2. Linoleoyl-CoA + Glycerol 3-phosphate => Coenzyme A + LysoPA(18:2(9Z,12Z)/0:0); catalyst: Glycerol-3-phosphate acyltransferase (Gpam), glycerol-3-phosphate acyltransferase